AGORA2 Escherichia coli PA22: Glyoxylate and dicarboxylate metabolism
Organism: Escherichia coli PA22
13 reactions and 20 genes.

- Formate + NAD+ => CO2 + NADH in the cytosol. Formate Dehydrogenase (EC 1.2.1.2), encoded by ECPA22_RS15650 or (ECPA22_RS15660 or ECPA22_RS15665) or ECPA22_RS15655 or ECPA22_RS15530 or ECPA22_RS01585 or ECPA22_RS01595 or ECPA22_RS01590 or ECPA22_RS01575.
- glycolaldehyde + H2O + NAD+ <=> glycolate + 2 H+ + NADH in the cytosol. Glycolaldehyde dehydrogenase (EC 1.2.1.21), encoded by ECPA22_RS15940.
- CoA + H+ + L-malate <=> Acetyl-CoA + glyoxylate + H2O in the cytosol. Glyoxylate synthase, reversible (EC 2.3.3.9), encoded by 1005497.3.5334_44.peg.
- 2 glyoxylate + H+ => 2-Hydroxy-3-oxopropanoate + CO2 in the cytosol. glyoxalate carboligase (EC 4.1.1.47), encoded by ECPA22_RS21460.
- 3-hydroxypyruvate <=> 2-Hydroxy-3-oxopropanoate in the cytosol. hydroxypyruvate isomerase (EC 5.3.1.22), encoded by ECPA22_RS21455.
- 2-Hydroxy-3-oxopropanoate + H+ + NADH => D-glycerate + NAD+ in the cytosol. tartronate semialdehyde reductase irreversible, encoded by ECPA22_RS06050 or ECPA22_RS21450.
- 2-Hydroxy-3-oxopropanoate + H+ + NADPH <=> D-glycerate + NADP+ in the cytosol. tartronate semialdehyde reductase, NADP (EC 1.1.1.60), encoded by ECPA22_RS21450 or ECPA22_RS06050.
- H+ + (S)-lactaldehyde + NADH <=> (S)-propane-1,2-diol + NAD+ in the cytosol. lacaldehyde reductase (S-propane-1,2-diol forming) (EC 1.1.1.77), encoded by ECPA22_RS07725.
- 2-phosphonatoglycolate(3-) + H2O => glycolate + phosphate in the cytosol. Phosphoglycolate Phosphatase (EC 3.1.3.18), encoded by ECPA22_RS04850.
- H+ + L-tartrate => CO2 + D-glycerate in the cytosol. (R,R)-tartrate carboxy-lyase (D-glycerate-forming), irreversible, encoded by ECPA22_RS13910 and ECPA22_RS13910.
- L-tartrate => H2O + Oxaloacetate in the cytosol. L(+)-tartrate dehydratase (EC 4.2.1.32), encoded by ECPA22_RS06345 or ECPA22_RS06350.
- NAD+ + L-tartrate <=> H+ + NADH + Oxaloglycolate in the cytosol. tartrate dehydrogenase (EC 1.1.1.93), encoded by ECPA22_RS13910 and ECPA22_RS13910.
- NAD+ + meso-Tartrate <=> H+ + NADH + Oxaloglycolate in the cytosol. meso-Tartaric acid:NAD+ oxidoreductase (EC 1.1.1.93), encoded by ECPA22_RS13910 and ECPA22_RS13910.

Genes: ECPA22_RS15650, ECPA22_RS15660, ECPA22_RS15665, ECPA22_RS15655, ECPA22_RS15530, ECPA22_RS01585, ECPA22_RS01595, ECPA22_RS01590, ECPA22_RS01575, ECPA22_RS15940, ECPA22_RS21460, 1005497.3.5334_44.peg, ECPA22_RS21455, ECPA22_RS07725, ECPA22_RS04850, ECPA22_RS13910, ECPA22_RS06345, ECPA22_RS06350, ECPA22_RS06050, ECPA22_RS21450